Cardiolipin Biosynthesis CL(i-14:0/i-14:0/18:2(9Z,11Z)/a-25:0)[rac] (SMP0392490)

Organism: Homo sapiens
Category: Metabolite Pathway / Metabolic

Description:
Cardiolipin (CL) is an important component of the inner mitochondrial membrane where it constitutes about 20% of the total lipid composition. It is essential for the optimal function of numerous enzymes that are involved in mitochondrial energy metabolism (Wikipedia). Cardiolipin biosynthesis occurs mainly in the mitochondria, but there also exists an alternative synthesis route for CDP-diacylglycerol that takes place in the endoplasmic reticulum. This second route may supplement this pathway. All membrane-localized enzymes are coloured dark green in the image. First, dihydroxyacetone phosphate (or glycerone phosphate) from glycolysis is used by the cytosolic enzyme glycerol-3-phosphate dehydrogenase [NAD(+)] to synthesize sn-glycerol 3-phosphate. Second, the mitochondrial outer membrane enzyme glycerol-3-phosphate acyltransferase esterifies an acyl-group to the sn-1 position of sn-glycerol 3-phosphate to form 1-acyl-sn-glycerol 3-phosphate (lysophosphatidic acid or LPA). Third, the enzyme 1-acyl-sn-glycerol-3-phosphate acyltransferase converts LPA into phosphatidic acid (PA or 1,2-diacyl-sn-glycerol 3-phosphate) by esterifying an acyl-group to the sn-2 position of the glycerol backbone. PA is then transferred to the inner mitochondrial membrane to continue cardiolipin synthesis. Fourth, magnesium-dependent phosphatidate cytidylyltransferase catalyzes the conversion of PA into CDP-diacylglycerol. Fifth, CDP-diacylglycerol--glycerol-3-phosphate 3-phosphatidyltransferase synthesizes phosphatidylglycerophosphate (PGP). Sixth, phosphatidylglycerophosphatase and protein-tyrosine phosphatase dephosphorylates PGP to form phosphatidylglycerol (PG). Last, cardiolipin synthase catalyzes the synthesis of cardiolipin by transferring a phosphatidyl group from a second CDP-diacylglycerol to PG. It requires a divalent metal cation cofactor.

Reactions among these elements:
1. Dihydroxyacetone phosphate + NADH => Glycerol 3-phosphate + NAD; enzyme: Glycerol-3-phosphate dehydrogenase [NAD(+)], cytoplasmic (GPD1)
2. Isotetradecanoyl-CoA + Glycerol 3-phosphate => Coenzyme A + LysoPA(i-14:0/0:0); enzyme: Glycerol-3-phosphate acyltransferase (GPAM)
3. LysoPA(i-14:0/0:0) + Isotetradecanoyl-CoA => PA(i-14:0/i-14:0) + Coenzyme A; enzyme: 1-Acyl-sn-glycerol-3-phosphate acyltransferase epsilon (AGPAT5)
4. Cytidine triphosphate + PA(i-14:0/i-14:0) => Pyrophosphate + CDP-DG(i-14:0/i-14:0); enzyme: Phosphatidate cytidylyltransferase 2 (CDS2)
5. CDP-DG(i-14:0/i-14:0) + Glycerol 3-phosphate => PGP(i-14:0/i-14:0) + Cytidine monophosphate; enzyme: CDP-diacylglycerol--glycerol-3-phosphate 3-phosphatidyltransferase, mitochondrial (PGS1)

Proteins:
Glycerol-3-phosphate dehydrogenase [NAD(+)], cytoplasmic (GPD1, P21695); 1-Acyl-sn-glycerol-3-phosphate acyltransferase epsilon (AGPAT5, Q9NUQ2); Phosphatidate cytidylyltransferase 2 (CDS2, O95674); CDP-diacylglycerol--glycerol-3-phosphate 3-phosphatidyltransferase, mitochondrial (PGS1, Q32NB8); Phosphatidylglycerophosphatase and protein-tyrosine phosphatase 1 (PTPMT1, Q8WUK0); Cardiolipin synthase (CRLS1, Q9UJA2); Glycerol-3-phosphate acyltransferase

Genes in the diagram:
GPAM

Metabolites:
CDP-DG(18:2(9Z,11Z)/a-25:0); CDP-DG(i-14:0/i-14:0); Coenzyme A; Cytidine monophosphate; Cytidine triphosphate; Dihydroxyacetone phosphate; Glycerol 3-phosphate; Hydrogen Ion; Isotetradecanoyl-CoA; LysoPA(i-14:0/0:0); NAD; NADH; PA(i-14:0/i-14:0); PG(16:0/16:0); PGP(i-14:0/i-14:0); Phosphate; Pyrophosphate; Water

References:
PMID 16678169, PMID 21173190, PMID 22409430, PMID 18238778, PMID 16460752, PMID 24549054, PMID 7772607, PMID 14702039, PMID 17974005